407148.6 (emmamglass/Bacterial_Pathogens_GENRE_Database): Arginine and proline metabolism
Organism: Campylobacter jejuni subsp. jejuni 81116
25 reactions and 20 genes.
The model file names no subsystems; reactions are grouped by the subsystem or pathway that their identifiers have in BiGG, VMH, KEGG or MetaCyc, so a group may be only a fragment of its pathway.
The model names genes by KEGG entries, such as cju:C8J_0931. These are probably homologs, not this organism's own genes.

1. Carbamoyl-phosphate:L-ornithine carbamoyltransferase (rxn28051_c), EC 2.1.3.3
   Ornithine + Carbamoylphosphate → Citrulline + Phosphate + H+  (cytosol)
   Genes: cju:C8J_0931

2. 2-N-acetyl-L-ornithine:2-oxoglutarate 5-aminotransferase (rxn30089_c), EC 2.6.1.11
   2-Oxoglutarate + N-Acetylornithine ⇌ L-Glutamate + 2-Acetamido-5-oxopentanoate  (cytosol)
   Genes: cjv:MTVDSCj20_0205

3. Amino-Acid N-Acetyltransferase (rxn33610_c), EC 2.3.1.1
   Acetyl-CoA + L-Glutamate → CoA + H+ + N-Acetyl-L-glutamate  (cytosol)
   Genes: cjj:CJJ81176_0250

4. ACETYLGLUTKIN-RXN (rxn30332_c), EC 2.7.2.8
   N-Acetyl-L-glutamate + ATP ⇌ n-acetylglutamyl-phosphate + ADP  (cytosol)
   Genes: cju:C8J_0204

5. N-Acetyl-G-Glutamyl-Phosphate Reductase, Irreversible, Mitochondrial (rxn30339_c), EC 1.2.1.38
   NADPH + H+ + n-acetylglutamyl-phosphate ⇌ NADP + Phosphate + 2-Acetamido-5-oxopentanoate  (cytosol)
   Genes: cju:C8J_0202

6. L-erythro-4-Hydroxyglutamate:2-oxoglutarate aminotransferase (rxn32253_c), EC 2.6.1.1, 2.6.1.23
   (2S,4R)-2-amino-4-hydroxypentanedioate + 2-Oxoglutarate ⇌ (2R)-2-hydroxy-4-oxopentanedioate + L-Glutamate  (cytosol)
   Genes: cju:C8J_0713

7. L-Glutamate 5-semialdehyde:NAD+ oxidoreductase (rxn33820_c), EC 1.2.1.88, 1.5.1.12
   L-Glutamate5-semialdehyde + H2O + NAD ⇌ NADH + L-Glutamate + 2 H+  (cytosol)
   Genes: cju:C8J_1406

8. ATP-L-glutamate 5-phosphotransferase (rxn38123_c), EC 2.7.2.11
   ATP + L-Glutamate ⇌ L-Glutamyl 5-phosphate + ADP  (cytosol)
   Genes: cje:Cj0097

9. Glutamate-5-Semialdehyde Dehydrogenase, Glyoxysome (rxn34567_c), EC 1.2.1.41
   NADPH + H+ + L-Glutamyl 5-phosphate → NADP + Phosphate + L-Glutamate5-semialdehyde  (cytosol)
   Genes: cju:C8J_0519

10. ARGDC (rxn35371_c), EC 4.1.1.19
   L-Arginine + H+ ⇌ Agmatine + CO2  (cytosol)
   Genes: cju:C8J_0715

11. AGMATINE-DEIMINASE-RXN (rxn30602_c), EC 3.5.3.12
   H2O + Agmatine → NH3 + N-Carbamoylputrescine  (cytosol)
   Genes: cju:C8J_0892

12. N-Carbamoylputrescine amidohydrolase (rxn00853_c), EC 3.5.1.53
   N-Carbamoylputrescine + H2O + 2 H+ → Putrescine + CO2 + NH3  (cytosol)
   Genes: cju:C8J_0890

13. Acetyl-Coa:Putrescine N-Acetyltransferase (rxn00855_c), EC 2.3.1.57
   Acetyl-CoA + Putrescine → N-Acetylputrescine + CoA + H+  (cytosol)
   Genes: fnu:FN1057

14. Proline Racemase (rxn00933_c), EC 5.1.1.4
   L-Proline → D-Proline  (cytosol)
   Genes: hdi:HDIA_0807

15. carboxyspermidine carboxy-lyase (spermidine-forming) (rxn15949_c), EC 4.1.1.-, 4.1.1.96
   (2S)-2-amino-5-[(3-aminopropyl)amino]pentanoate + H+ → Spermidine + CO2  (cytosol)
   Genes: cju:C8J_1418

16. carboxynorspermidine carboxy-lyase (norspermidine-forming) (rxn15950_c), EC 4.1.1.-, 4.1.1.96
   (2S)-2-amino-4-[(3-aminopropyl)amino]butanoate + H+ → Bis(3-aminopropyl)amine + CO2  (cytosol)
   Genes: cju:C8J_1418

17. 4-Guanidinobutanamide amidohydrolase (rxn38142_c), EC 3.5.1.4
   4-Guanidinobutanamide + H2O → 4-Guanidinobutanoate + NH3  (cytosol)
   Genes: lagg:B0E33_10030 or vei:Veis_0353

18. 1-pyrroline-5-carboxylate reductase (rxn38909_c), EC 1.5.1.2
   NADP + L-Proline ⇌ 1-Pyrroline-5-carboxylate + NADPH + 2 H+  (cytosol)
   Genes: cjv:MTVDSCj20_1080

19. 1-pyrroline-5-carboxylate reductase (rxn38910_c), EC 1.5.1.2
   NAD + L-Proline ⇌ NADH + 2 H+ + 1-Pyrroline-5-carboxylate  (cytosol)
   Genes: cjv:MTVDSCj20_1080

20. L-proline:(acceptor) oxidoreductase (rxn05947_c), EC 1.5.99.8
   L-Proline + A ⇌ 1-Pyrroline-5-carboxylate + AH2  (cytosol)
   Genes: cju:C8J_1406

21. HPROa (rxn30397_c), EC 1.5.1.2
   trans-4-Hydroxy-L-proline + NAD ⇌ 3-Hydroxy-L-1-pyrroline-5-carboxylate + NADH + 2 H+  (cytosol)
   Genes: cjv:MTVDSCj20_1080

22. L-hydroxyproline dehydrogenase (NADP) (rxn30398_c), EC 1.5.1.2
   NADP + trans-4-Hydroxy-L-proline ⇌ NADPH + 2 H+ + 3-Hydroxy-L-1-pyrroline-5-carboxylate  (cytosol)
   Genes: cjv:MTVDSCj20_1080

23. Urea-1-carboxylate amidohydrolase (rxn00002_c), EC 3.5.1.54
   Allophanate + H2O + 3 H+ → 2 CO2 + 2 NH3  (cytosol)
   Genes: rru:Rru_A1505 or acb:A1S_1269

24. L-erythro-4-Hydroxyglutamate:NAD+ oxidoreductase (rxn03424_c), EC 1.5.1.12, 1.5.99.8
   4-Hydroxy-L-glutamate + NADH + 2 H+ ⇌ L-4-Hydroxyglutamatesemialdehyde + H2O + NAD  (cytosol)
   Genes: cju:C8J_1406

25. L-Arginine iminohydrolase (rxn00395_c), EC 3.5.3.6
   H2O + L-Arginine → NH3 + Citrulline  (cytosol)

Genes: cju:C8J_0204, cju:C8J_0931, cjv:MTVDSCj20_0205, cju:C8J_0715, cju:C8J_0202, cjj:CJJ81176_0250, cju:C8J_0890, hdi:HDIA_0807, cju:C8J_1418, lagg:B0E33_10030, vei:Veis_0353, cjv:MTVDSCj20_1080, cju:C8J_0713, fnu:FN1057, rru:Rru_A1505, acb:A1S_1269, cju:C8J_1406, cje:Cj0097, cju:C8J_0892, cju:C8J_0519